EL (cumbof/muODE): dimethyl sulfide biosynthesis from methionine
Organism: an organism or community that the file does not name
4 reactions and 1 gene.

- H2O + L-Methionine -> NH3 + MTTL + 2-Oxobutyrate in the cytosol. L-methionine methanethiol-lyase (deaminating;2-oxobutanoate-forming) (EC 4.4.1.11), encoded by CP001726_1_298.
- H2O + Selenomethionine <-> NH3 + 2-Oxobutyrate + Methaneselenol in the cytosol. Selenomethionine methanethiol-lyase (deaminating) (EC 4.4.1.11), encoded by CP001726_1_298.
- L-Methionine <-> MTTL + 2-Aminobut-2-enoate in the cytosol. L-methionine methanethiol-lyase (EC 4.4.1.11), encoded by CP001726_1_298.
- H2O + 2-Aminobut-2-enoate -> NH3 + 2-Oxobutyrate in the cytosol. 2-Aminobut-2-enoate aminohydrolase (spontaneous) (EC 4.4.1.11), encoded by CP001726_1_298.